One subsystem of AGORA2 Blautia nov ERR2230071, a genome-scale metabolic model of Blautia nov ERR2230071, version 2.01: 7 reactions and 6 genes.

1. Erythrose 4-phosphate dehydrogenase, EC 1.2.1.72
   D-Erythrose 4-phosphate + H2O + NAD+ <-> 4-Phospho-D-erythronate + 2 H+ + NADH  (cytosol)
   Genes: ERR2230071.contigs.RAST.CDS.3381
   MetaNetX MNXR1822

2. Pyridoxine biosynthesis glutamine amidotransferase, EC 2.4.2.-
   Glyceraldehyde 3-phosphate + L-glutamine + D-ribulose 5-phosphate(2-) -> L-glutamate + 3 H2O + H+ + phosphate + Pyridoxal 5-phosphate  (cytosol)
   Genes: ERR2230071.contigs.RAST.CDS.3286 or ERR2230071.contigs.RAST.CDS.3287
   MetaNetX MNXR79873

3. O-Phospho-4-hydroxy-L-threonine:2-oxoglutarate aminotransferase, EC 2.6.1.52
   L-glutamate + 2-Oxo-3-hydroxy-4-phosphobutanoate <-> 2-Oxoglutarate + O-Phospho-4-hydroxy-L-threonine  (cytosol)
   Genes: ERR2230071.contigs.RAST.CDS.2779
   MetaNetX MNXR32039

4. 4-Hydroxy-L-threonine synthase, EC 4.2.3.1
   H2O + O-Phospho-4-hydroxy-L-threonine -> 4-Hydroxy-L-threonine + phosphate  (cytosol)
   Genes: ERR2230071.contigs.RAST.CDS.2757
   MetaNetX MNXR239

5. Pyridoxamine Kinase, EC 2.7.1.35
   ATP + Pyridoxamine -> ADP + H+ + Pyridoxamine 5-phosphate  (cytosol)
   Genes: ERR2230071.contigs.RAST.CDS.2203
   Rhea 25107; KEGG R02493; MetaNetX MNXR103357

6. Pyridoxal Kinase, EC 2.7.1.35
   ATP + Pyridoxal -> ADP + H+ + Pyridoxal 5-phosphate  (cytosol)
   Genes: ERR2230071.contigs.RAST.CDS.2203
   Rhea 10227; KEGG R00174; MetaNetX MNXR103361

7. Pyridoxine Kinase, EC 2.7.1.35
   ATP + Pyridoxine -> ADP + H+ + Pyridoxine 5-phosphate  (cytosol)
   Genes: ERR2230071.contigs.RAST.CDS.2203
   Rhea 25111; KEGG R01909; MetaNetX MNXR103362

Subsystem: Vitamin B6 metabolism